Pathway: Glycine, serine and threonine metabolism - Novosphingobium sp. BL-52-GroH
KEGG pathway novb00260
Organism: Novosphingobium sp. BL-52-GroH (Prokaryotes > Bacteria > Alphaproteobacteria > Novosphingobium)
The steps and any description are KEGG's general ones. This genome's genes are matched to them by orthology.
Only part of this genome's gene assignments is listed here.
Class: Metabolism > Amino acid metabolism

[Serine biosynthesis, glycerate-3P => serine (module M00020, partly present)]
(1) 3-Phospho-D-glycerate <=> 3-Phosphonooxypyruvate. Reaction R01513.
(2) 3-Phosphonooxypyruvate <=> O-Phospho-L-serine. O-Phospho-L-serine + 2-Oxoglutarate <=> 3-Phosphonooxypyruvate + L-Glutamate (R04173, EC 2.6.1.52). Catalysed by phosphoserine aminotransferase: ACFFDA_17445.
(3) O-Phospho-L-serine => L-Serine. O-Phospho-L-serine + H2O <=> L-Serine + Orthophosphate (R00582, EC 3.1.3.3). Catalysed by phosphoserine phosphatase: serB (ACFFDA_13390).

[Further reactions]
  L-Homoserine => O-Phospho-L-homoserine. ATP + L-Homoserine <=> ADP + O-Phospho-L-homoserine (R01771, EC 2.7.1.39). Catalysed by homoserine kinase type II: thrB (ACFFDA_28700).
  O-Phospho-L-homoserine => L-Threonine. O-Phospho-L-homoserine + H2O <=> L-Threonine + Orthophosphate (R01466, EC 4.2.3.1). Catalysed by threonine synthase: thrC (ACFFDA_24340).
  Glycine <=> L-Serine. 5,10-Methylenetetrahydrofolate + Glycine + H2O <=> Tetrahydrofolate + L-Serine (R00945, EC 2.1.2.1). Catalysed by glycine hydroxymethyltransferase: glyA (ACFFDA_13485).
  Glycine + Lipoylprotein <=> [Protein]-S8-aminomethyldihydrolipoyllysine + CO2 (R03425, EC 1.4.4.2). Catalysed by glycine cleavage system P protein (glycine dehydrogenase) subunit 1: gcvPA (ACFFDA_13320).
  [Protein]-S8-aminomethyldihydrolipoyllysine + Tetrahydrofolate <=> Dihydrolipoylprotein + 5,10-Methylenetetrahydrofolate + Ammonia (R04125, EC 2.1.2.10). Catalysed by glycine cleavage system T protein (aminomethyltransferase): gcvT (ACFFDA_13310).
  Glycine => 5-Aminolevulinate. Succinyl-CoA + Glycine <=> 5-Aminolevulinate + CoA + CO2 (R00830, EC 2.3.1.37). Catalysed by 5-aminolevulinate synthase: hemA (ACFFDA_29550).
  L-Serine => L-Tryptophan. L-Serine + Indoleglycerol phosphate <=> L-Tryptophan + D-Glyceraldehyde 3-phosphate + H2O (R02722, EC 4.2.1.20). Catalysed by tryptophan synthase alpha chain: trpA (ACFFDA_17210).
  2-Phospho-D-glycerate <=> 3-Phospho-D-glycerate (R01518, EC 5.4.2.11). Catalysed by 2,3-bisphosphoglycerate-dependent phosphoglycerate mutase: gpmA (ACFFDA_22230).

[Other genes on the map]
  gcvH (ACFFDA_13315): glycine cleavage system H protein [K02437]
